One subsystem of AGORA2 Salmonella enterica subsp enterica serovar Agona str 08 A 05, a genome-scale metabolic model of Salmonella enterica subsp enterica serovar Agona str 08 A 05, version 2.01: 6 reactions and 14 genes.

reaction | equation | compartment | EC | gene rule | PMID
GTP:alpha-D-glucose-1-phosphate guanylyltransferase | D-Glucose 1-phosphate + GTP + proton => GDP-glucose + Diphosphate | cytosol | - | SA08_RS20445 or WP_000011576.1 | -
CDP-3,6-dideoxy-D-glucose 2-epimerase | CDP-3,6-dideoxy-D-glucose <=> CDP-3,6-dideoxy-D-mannose | cytosol | - | SA08_RS24760 | -
ADP:glucose-1-phosphate adenylyltransferase | ADP + D-Glucose 1-phosphate + proton <=> ADP alpha-D-glucoside(2-) + hydrogenphosphate | cytosol | - | WP_001092269.1 | -
Glucose-1-Phosphate Thymidylyltransferase | dTTP + D-Glucose 1-phosphate + proton => dTDP-glucose(2-) + Diphosphate | cytosol | 2.7.7.24 | WP_000676080.1 or SA08_RS22515 or SA08_RS24745 or WP_000857531.1 | -
DTDPglucose 4, 6-Dehydratase | dTDP-glucose(2-) => dTDP-4-dehydro-6-deoxy-alpha-D-glucose(2-) + Water | cytosol | 4.2.1.46 | WP_000822143.1 or SA08_RS24750 or SA08_RS22505 or WP_000697849.1 | -
ATP:D-ribose-5-phosphate 1-phosphotransferase | ATP + alpha-D-Ribose 5-phosphate <=> ADP + proton + D-Ribose 1,5-bisphosphate | cytosol | - | WP_000068097.1 or SA08_RS18250 | -

Subsystem: Nucleotide sugar metabolism